Cardiolipin Biosynthesis CL(i-14:0/25:0/25:0/25:0) (SMP0288276, PW290156)

Organism: Homo sapiens
Category: Metabolic

Description:
Cardiolipin (CL) is an important component of the inner mitochondrial membrane where it constitutes about 20% of the total lipid composition. It is essential for the optimal function of numerous enzymes that are involved in mitochondrial energy metabolism (Wikipedia). Cardiolipin biosynthesis occurs mainly in the mitochondria, but there also exists an alternative synthesis route for CDP-diacylglycerol that takes place in the endoplasmic reticulum. This second route may supplement this pathway. All membrane-localized enzymes are coloured dark green in the image. First, dihydroxyacetone phosphate (or glycerone phosphate) from glycolysis is used by the cytosolic enzyme glycerol-3-phosphate dehydrogenase [NAD(+)] to synthesize sn-glycerol 3-phosphate. Second, the mitochondrial outer membrane enzyme glycerol-3-phosphate acyltransferase esterifies an acyl-group to the sn-1 position of sn-glycerol 3-phosphate to form 1-acyl-sn-glycerol 3-phosphate (lysophosphatidic acid or LPA). Third, the enzyme 1-acyl-sn-glycerol-3-phosphate acyltransferase converts LPA into phosphatidic acid (PA or 1,2-diacyl-sn-glycerol 3-phosphate) by esterifying an acyl-group to the sn-2 position of the glycerol backbone. PA is then transferred to the inner mitochondrial membrane to continue cardiolipin synthesis. Fourth, magnesium-dependent phosphatidate cytidylyltransferase catalyzes the conversion of PA into CDP-diacylglycerol. Fifth, CDP-diacylglycerol--glycerol-3-phosphate 3-phosphatidyltransferase synthesizes phosphatidylglycerophosphate (PGP). Sixth, phosphatidylglycerophosphatase and protein-tyrosine phosphatase dephosphorylates PGP to form phosphatidylglycerol (PG). Last, cardiolipin synthase catalyzes the synthesis of cardiolipin by transferring a phosphatidyl group from a second CDP-diacylglycerol to PG. It requires a divalent metal cation cofactor.

Reactions among these elements:
1. Dihydroxyacetone phosphate + NADH => Glycerol 3-phosphate + NAD; catalyst: Glycerol-3-phosphate dehydrogenase [NAD(+)], cytoplasmic (GPD1)
2. Isotetradecanoyl-CoA + Glycerol 3-phosphate => Coenzyme A + LysoPA(i-14:0/0:0); catalyst: Glycerol-3-phosphate acyltransferase (GPAM)

Proteins:
Glycerol-3-phosphate dehydrogenase [NAD(+)], cytoplasmic (GPD1, P21695); 1-Acyl-sn-glycerol-3-phosphate acyltransferase epsilon (AGPAT5, Q9NUQ2); Phosphatidate cytidylyltransferase 2 (CDS2, O95674); CDP-diacylglycerol--glycerol-3-phosphate 3-phosphatidyltransferase, mitochondrial (PGS1, Q32NB8); Phosphatidylglycerophosphatase and protein-tyrosine phosphatase 1 (PTPMT1, Q8WUK0); Cardiolipin synthase (CRLS1, Q9UJA2); Glycerol-3-phosphate acyltransferase

Genes in the diagram:
GPAM

Metabolites:
CDP-DG(25:0/25:0); Coenzyme A; Cytidine monophosphate; Cytidine triphosphate; Dihydroxyacetone phosphate; Glycerol 3-phosphate; Hydrogen Ion; Isotetradecanoyl-CoA; LysoPA(i-14:0/0:0); NAD; NADH; Pentacosanoyl-CoA; PG(16:0/16:0); Phosphate; Pyrophosphate; Water

References:
PMID 16678169, PMID 21173190, PMID 22409430, PMID 18238778, PMID 16460752, PMID 24549054, PMID 7772607, PMID 14702039, PMID 17974005